SRR9205974.asm1 (Gibbons-Lab/2021_microbiome_course_data): One carbon pool by folate
Organism: an organism or community that the file does not name
3 reactions and 4 genes.
The model file names no subsystems; reactions are grouped by the subsystem or pathway that their identifiers have in BiGG, VMH, KEGG or MetaCyc, so a group may be only a fragment of its pathway.

reaction | equation | compartment | EC | gene rule | PMID
DHFR2i: Dihydrofolate reductase (NAD+) | 7,8-Dihydrofolate + H+ + Nicotinamide adenine dinucleotide - reduced -> Nicotinamide adenine dinucleotide + 5,6,7,8-Tetrahydrofolate | cytosol | 1.5.1.3 | k141_741_105 | -
GCCb: Glycine cleavage complex | S Aminomethyldihydrolipoylprotein CH6NS2X + 5,6,7,8-Tetrahydrofolate -> Dihydrolipolprotein H2S2X + 5,10-Methylenetetrahydrofolate + Ammonium | cytosol | 2.1.2.10 | k141_815_100 or (k141_1703_80 and k141_815_100) | -
FGFT_1 | N1-(5-Phospho-D-ribosyl)glycinamide + H2O + 5,10-Methenyltetrahydrofolate -> N2-Formyl-N1-(5-phospho-D-ribosyl)glycinamide + 2 H+ + 5,6,7,8-Tetrahydrofolate | cytosol | - | k141_1334_2 | -